One subsystem of AGORA2 Lactobacillus ruminis ATCC 25644, a genome-scale metabolic model of Lactobacillus ruminis ATCC 25644, version 2.01: 12 reactions and 14 genes.
Reactions are grouped by the subsystem they have in other AGORA2 strains.

1. ATP phosphoribosyltransferase, EC 2.4.2.17
   ATP + 5-Phospho-alpha-D-ribose 1-diphosphate → Diphosphate + 1-(5-Phosphoribosyl)-ATP  (cytoplasm)
   Genes: 525362.3.1752_2.peg or 525362.3.1753_1.peg

2. phosphoribosyl-ATP pyrophosphatase, EC 3.6.1.31
   Water + 1-(5-Phosphoribosyl)-ATP → proton + Diphosphate + 1-(5-Phosphoribosyl)-AMP  (cytoplasm)
   Genes: 525362.3.1760_4.peg

3. phosphoribosyl-AMP cyclohydrolase, EC 3.5.4.19
   Water + 1-(5-Phosphoribosyl)-AMP → 1-(5-Phosphoribosyl)-5-[(5-phosphoribosylamino)methylideneamino]imidazole-4-carboxamide  (cytoplasm)
   Genes: 525362.3.1759_5.peg

4. 1-(5-phosphoribosyl)-5-[(5-phosphoribosylamino)methylideneamino)imidazole-4-carboxamide isomerase, EC 5.3.1.16
   1-(5-Phosphoribosyl)-5-[(5-phosphoribosylamino)methylideneamino]imidazole-4-carboxamide ⇌ 5-[(5-phospho-1-deoxyribulos-1-ylamino)methylideneamino]-1-(5-phosphoribosyl)imidazole-4-carboxamide  (cytoplasm)
   Genes: 525362.3.1757_6.peg

5. Imidazole-glycerol-3-phosphate synthase, EC 2.4.2.-
   L-glutamine + 5-[(5-phospho-1-deoxyribulos-1-ylamino)methylideneamino]-1-(5-phosphoribosyl)imidazole-4-carboxamide → 5-Amino-1-(5-Phospho-D-ribosyl)imidazole-4-carboxamide + D-erythro-1-(Imidazol-4-yl)glycerol 3-phosphate + L-glutamate + proton  (cytoplasm)
   Genes: 525362.3.1756_7.peg

6. imidazoleglycerol-phosphate dehydratase, EC 4.2.1.19
   D-erythro-1-(Imidazol-4-yl)glycerol 3-phosphate → Water + 3-(Imidazol-4-yl)-2-oxopropyl phosphate  (cytoplasm)
   Genes: 525362.3.1755_8.peg

7. Histidinol-phosphate aminotransferase (EC 2.6.1.9)
   2-Oxoglutarate + L-Histidinol phosphate ⇌ L-glutamate + 3-(Imidazol-4-yl)-2-oxopropyl phosphate  (cytoplasm)
   Genes: 525362.3.1761_9.peg or 525362.3.195_9.peg or 525362.3.29_9.peg

8. histidinol-phosphatase, EC 3.1.3.15
   Water + L-Histidinol phosphate → L-Histidinol + hydrogenphosphate  (cytoplasm)
   Genes: 525362.3.1751_11.peg

9. histidinol dehydrogenase, EC 1.1.1.23
   Water + L-Histidinol + 2 Nicotinamide adenine dinucleotide → 3 proton + L-histidine + 2 Nicotinamide adenine dinucleotide - reduced  (cytoplasm)
   Genes: 525362.3.1754_15.peg

10. L-histidinol:NAD+ oxidoreductase
   L-Histidinol + Nicotinamide adenine dinucleotide ⇌ proton + L-Histidinal + Nicotinamide adenine dinucleotide - reduced  (cytoplasm)
   Genes: 525362.3.peg.1754

11. L-histidinal:NAD+ oxidoreductase
   Water + L-Histidinal + Nicotinamide adenine dinucleotide → 2 proton + L-histidine + Nicotinamide adenine dinucleotide - reduced  (cytoplasm)
   Genes: 525362.3.peg.1754

12. iad[c] amidohydrolase, EC 3.5.1.4
   Water + Indole-3-acetamide → indole-3-acetate + Ammonium  (cytoplasm)
   Genes: 525362.3.peg.162

Subsystem: Histidine metabolism